reduced_model_S8 (LewisLabUCSD/iCHO3K): GALACTOSE METABOLISM
Organism: an organism or community that the file does not name
10 reactions and 17 genes.

- h2o + lactose <=> d-glucose + d-galactose in the cytosol. GapFill-R01100, encoded by Lct.
- atp c10h12n5o13p3 + d-galactose => H+ + adp c10h12n5o10p2 + alpha-d-galactose 1-phosphate in the cytosol. galactokinase, encoded by Galk1 or Galk2.
- H+ + Uridine 5'-triphosphate + alpha-d-galactose 1-phosphate <=> diphosphate + udpgalactose in the cytosol. BiGGRxn35 (EC 2.7.7.10, 2.7.7.64), encoded by Galt.
- udpglucose <=> udpgalactose in the cytosol. UDPglucose 4-epimerase (EC 5.1.3.2), encoded by Gale or LOC100759306.
- udpglucose + alpha-d-galactose 1-phosphate <=> d-glucose 1-phosphate + udpgalactose in the cytosol. UDPglucose--hexose-1-phosphate uridylyltransferase (EC 2.7.7.12), encoded by Galt.
- H+ + Uridine 5'-triphosphate + d-glucose 1-phosphate <=> diphosphate + udpglucose in the cytosol. UTP-glucose-1-phosphate uridylyltransferase, encoded by Ugp2.
- H+ + NADPH + d-galactose <=> NADP+ + galactitol in the cytosol. D-Galactose:NADP+ 1-oxidoreductase (EC 1.1.1.21), encoded by Akr1b1 or Akr1b8 or Akr1a1.
- h2o + lactose c12h22o11 => d-galactose + d-glucose in the extracellular space. b-galactosidase, extracellular (EC 3.2.1.108, 3.2.1.23), encoded by Lct or Glb1.
- h2o + lactose => d-galactose + d-glucose in the lysosome. b-galactosidase,lysosomal (EC 3.2.1.108, 3.2.1.23), encoded by (Ctsa and Glb1 and Galns and Neu1) or (Ctsa and Glb1).
- udpgalactose + d-glucose => H+ + udp c9h11n2o12p2 + lactose c12h22o11 in the Golgi apparatus. UDPgalactose:D-glucose 4-beta-D-galactosyltransferase, Golgi apparatus (EC 2.4.1.22), encoded by (B4galt1 and Lalba) or (B4galt2 and Lalba).